A KEGG organism pathway
Organism: Stutzerimonas stutzeri 28a24 (Prokaryotes > Bacteria > other Gammaproteobacteria > Stutzerimonas)
The steps and any description are KEGG's general ones. This genome's genes are matched to them by orthology.
Only part of this genome's gene assignments is listed here.

Genes:
rnc (CH92_05570): ribonuclease III [K03685; EC 3.1.26.3]
CH92_17750: RIO kinase 1 [K07178; EC 2.7.11.1]
CH92_18845: oligoribonuclease [K13288; EC 3.1.-.-]

This pathway is Ribosome biogenesis in eukaryotes - Stutzerimonas stutzeri 28a24.
KEGG pathway pstt03008
Class: Genetic Information Processing > Translation

Ribosomes are the cellular factories responsible for making proteins. In eukaryotes, ribosome biogenesis involves the production and correct assembly of four rRNAs and about 80 ribosomal proteins. It requires hundreds of factors not present in the mature particle. In the absence of these proteins, ribosome biogenesis is stalled and cell growth is terminated even under optimal growth conditions. The primary pre-rRNA transcript is assembled into the 90S pre-ribosome, which contains both 40S and 60S assembly factors. Within this complex, the pre-rRNA is cleaved. pre-60S ribosomes are subjected to several sequential processing steps in the nucleoplasm involving numerous assembly intermediates before it is exported to the cytoplasm and matured into the 60S ribosomal subunit. The pre-40S ribosome is matured to the small ribosomal subunit in the cytoplasm by cleavage.
